Path2Models BMID000000140917: Alanine, aspartate and glutamate metabolism
Organism: Thermococcus onnurineus (strain NA1)
25 reactions and 41 genes.
The model assigns no subsystems; reactions are grouped by the KEGG pathway of their KEGG reaction, so a group may be only a fragment of its pathway. Arrows are two-way because the pipeline did not curate directions.

1. N6-(1,2-dicarboxyethyl)AMP AMP-lyase (fumarate-forming) (MNXR514_i), EC 4.3.2.2
   AMP + fumarate(2-) <=> N(6)-(1,2-dicarboxylatoethyl)-AMP(4-)  (intracellular)
   Genes: purB or MetaCyc_GC7X_957_MONOMER

2. IMP:L-aspartate ligase (GDP-forming) (MNXR54990_i), EC 6.3.4.4
   H(+) + IMP(2-) + L-aspartate(1-) + GTP <=> 2 H(+) + GDP(2-) + N(6)-(1,2-dicarboxylatoethyl)-AMP(4-) + phosphate  (intracellular)
   Genes: TON_RS04660 or MetaCyc_GC7X_939_MONOMER

3. carbamoyl-phosphate:L-aspartate carbamoyltransferase (MNXR856_i), EC 2.1.3.2
   H(+) + N-carbamoyl-L-aspartate(2-) + phosphate <=> carbamoyl phosphate(2-) + L-aspartate(1-)  (intracellular)
   Genes: pyrB or pyrI or MetaCyc_GC7X_1481_MONOMER or MetaCyc_GC7X_1482_MONOMER

4. L-aspartate:L-glutamine amido-ligase (AMP-forming) (MNXR33036_i), EC 6.3.5.4
   H2O + ATP + L-glutamine zwitterion + L-aspartate(1-) <=> H(+) + diphosphate(3-) + AMP + L-asparagine zwitterion + L-glutamate  (intracellular)
   Genes: asnB or gltA or TON_RS02810 or TON_RS03615 or gltA or gltA or MetaCyc_GC7X_1115_MONOMER

5. L-aspartate:ammonia ligase (AMP-forming) (MNXR844_i), EC 6.3.1.1, 6.3.5.4
   H(+) + diphosphate(3-) + AMP + L-asparagine zwitterion <=> NH4(+) + ATP + L-aspartate(1-)  (intracellular)
   Genes: asnB or MetaCyc_GC7X_59_MONOMER or MetaCyc_GC7X_1115_MONOMER

6. aspartate racemase (MNXR6487_i), EC 5.1.1.13
   D-aspartate(1-) <=> L-aspartate(1-)  (intracellular)
   Genes: cuyB or TON_RS04115 or MetaCyc_GC7X_693_MONOMER or MetaCyc_GC7X_829_MONOMER

7. L-Aspartic acid:oxygen oxidoreductase (deaminating) (MNXR863_i), EC 1.4.3.15, 1.4.3.16, 1.4.3.2
   H2O + dioxygen + L-aspartate(1-) <=> NH4(+) + hydrogen peroxide + oxaloacetate  (intracellular)
   Genes: TON_RS09620

8. L-glutamate:NAD+ oxidoreductase (deaminating) (MNXR32818_i), EC 1.4.1.2, 1.4.1.3, 1.4.1.4
   H2O + NAD(+) + L-glutamate <=> H(+) + NADH(2-) + NH4(+) + 2-oxoglutarate  (intracellular)
   Genes: gdhA or gltA or TON_RS02810 or TON_RS03615 or TON_RS05800 or TON_RS06370 or gltA or gltA

9. L-Aspartate:2-oxoglutarate aminotransferase (MNXR32641_i), EC 2.6.1.1
   oxaloacetate + L-glutamate <=> 2-oxoglutarate + L-aspartate(1-)  (intracellular)
   Genes: TON_RS05800 or TON_RS06370 or MetaCyc_GC7X_588_MONOMER or MetaCyc_GC7X_1292_MONOMER

10. L-Glutamate:NADP+ oxidoreductase (transaminating) (MNXR31609_i), EC 1.4.1.13
   H(+) + 2-oxoglutarate + L-glutamine zwitterion + NADPH <=> NADP(+) + 2 L-glutamate  (intracellular)
   Genes: gltA or TON_RS02810 or TON_RS03615 or gltA or gltA or gdhA or TON_RS05800 or TON_RS06370 or asnB or MetaCyc_GC7X_565_MONOMER or MetaCyc_GC7X_728_MONOMER

11. L-glutamate:NAD+ oxidoreductase (transaminating) (MNXR31608_i), EC 1.4.1.14
   H(+) + NADH(2-) + 2-oxoglutarate + L-glutamine zwitterion <=> NAD(+) + 2 L-glutamate  (intracellular)
   Genes: gltA or TON_RS02810 or TON_RS03615 or gltA or gltA or gdhA or TON_RS05800 or TON_RS06370 or asnB or MetaCyc_GC7X_565_MONOMER or MetaCyc_GC7X_728_MONOMER

12. L-Glutamate:NADP+ oxidoreductase (deaminating) (MNXR33333_i), EC 1.4.1.13, 1.4.1.2, 1.4.1.3, 1.4.1.4
   H2O + NADP(+) + L-glutamate <=> H(+) + NH4(+) + 2-oxoglutarate + NADPH  (intracellular)
   Genes: gdhA or gltA or TON_RS02810 or TON_RS03615 or TON_RS05800 or TON_RS06370 or gltA or gltA or MetaCyc_GC7X_166_MONOMER or MetaCyc_GC7X_565_MONOMER or MetaCyc_GC7X_728_MONOMER

13. 4-aminobutanoate:2-oxoglutarate aminotransferase (MNXR30569_i), EC 2.6.1.19
   4-oxobutanoate + L-glutamate <=> 4-aminobutanoate + 2-oxoglutarate  (intracellular)
   Genes: TON_RS02505 or TON_RS08195 or MetaCyc_GC7X_504_MONOMER or MetaCyc_GC7X_1654_MONOMER

14. 4-aminobutyrate transaminase (pyruvate dependent) (MNXR22781_i), EC 2.6.1.-, 2.6.1.96
   4-oxobutanoate + L-alanine zwitterion <=> 4-aminobutanoate + pyruvate  (intracellular)
   Genes: TON_RS02505 or TON_RS08195

15. L-Alanine:2-oxoglutarate aminotransferase (MNXR32635_i), EC 2.6.1.2
   pyruvate + L-glutamate <=> 2-oxoglutarate + L-alanine zwitterion  (intracellular)
   Genes: TON_RS05800 or TON_RS06370 or MetaCyc_GC7X_248_MONOMER

16. L-Alanine:glyoxylate aminotransferase (MNXR574_i), EC 2.6.1.44
   pyruvate + glycine <=> L-alanine zwitterion + glyoxylate  (intracellular)
   Genes: MetaCyc_GC7X_974_MONOMER

17. L-Glutamate:ammonia ligase (ADP-forming) (MNXR32767_i), EC 6.3.1.2
   H(+) + L-glutamine zwitterion + ADP + phosphate <=> NH4(+) + ATP + L-glutamate  (intracellular)
   Genes: glnA

18. L-glutamine:D-fructose-6-phosphate isomerase (deaminating) (MNXR37162_i), EC 2.6.1.16
   L-glutamine zwitterion + beta-D-fructofuranose 6-phosphate(2-) <=> 2-ammonio-2-deoxy-D-glucopyranose 6-phosphate(1-) + L-glutamate  (intracellular)
   Genes: glmS or cobB or MetaCyc_GC7X_802_MONOMER

19. L-Glutamine amidohydrolase (MNXR32746_i), EC 1.4.1.13, 1.4.7.1, 3.5.1.2, 3.5.1.38, 4.3.3.6, 6.3.5.4, 6.3.5.5
   H2O + L-glutamine zwitterion <=> NH4(+) + L-glutamate  (intracellular)
   Genes: glnA or MetaCyc_GC7X_565_MONOMER or MetaCyc_GC7X_728_MONOMER or MetaCyc_GC7X_1115_MONOMER or MetaCyc_GC7X_1943_MONOMER

20. (S)-1-pyrroline-5-carboxylate:NAD+ oxidoreductase (MNXR32068_i), EC 1.5.1.-, 1.5.1.12
   2 H2O + (S)-1-pyrroline-5-carboxylate + NAD(+) <=> H(+) + NADH(2-) + L-glutamate  (intracellular)

21. hydrogen-carbonate:L-glutamine amido-ligase (ADP-forming, carbamate-phosphorylating) (MNXR33037_i), EC 6.3.5.5
   H2O + 2 ATP + L-glutamine zwitterion + bicarbonate <=> 2 H(+) + carbamoyl phosphate(2-) + 2 ADP + L-glutamate + phosphate  (intracellular)
   Genes: MetaCyc_GC7X_455_MONOMER

22. Carbon-dioxide:ammonia ligase (ADP-forming,carbamate-phosphorylating) (MNXR6370_i), EC 6.3.4.16
   3 H(+) + carbamoyl phosphate(2-) + 2 ADP + phosphate <=> CO(2) + NH4(+) + H2O + 2 ATP  (intracellular)
   Genes: arcC

23. L-Asparagine amidohydrolase (MNXR842_i), EC 3.5.1.1, 3.5.1.38, 3.5.5.4
   NH4(+) + L-aspartate(1-) <=> L-asparagine zwitterion + H2O  (intracellular)
   Genes: asnB or MetaCyc_GC7X_1433_MONOMER

24. L-Citrulline:L-aspartate ligase (AMP-forming) (MNXR783_i), EC 6.3.4.5
   H(+) + diphosphate(3-) + AMP + (N(omega)-L-arginino)succinate(1-) <=> L-citrulline zwitterion + ATP + L-aspartate(1-)  (intracellular)

25. 2-(Nomega-L-arginino)succinate arginine-lyase (fumarate-forming) (MNXR782_i), EC 4.3.2.1
   L-argininium(1+) + fumarate(2-) <=> (N(omega)-L-arginino)succinate(1-)  (intracellular)
   Genes: MetaCyc_GC7X_957_MONOMER

Genes: purB, MetaCyc_GC7X_957_MONOMER, TON_RS04660, MetaCyc_GC7X_939_MONOMER, pyrB, pyrI, MetaCyc_GC7X_1481_MONOMER, MetaCyc_GC7X_1482_MONOMER, asnB, gltA, TON_RS02810, TON_RS03615, MetaCyc_GC7X_1115_MONOMER, cuyB, TON_RS04115, MetaCyc_GC7X_693_MONOMER, MetaCyc_GC7X_829_MONOMER, TON_RS09620, TON_RS05800, TON_RS06370, MetaCyc_GC7X_588_MONOMER, MetaCyc_GC7X_1292_MONOMER, gdhA, MetaCyc_GC7X_565_MONOMER, MetaCyc_GC7X_728_MONOMER, MetaCyc_GC7X_166_MONOMER, TON_RS02505, TON_RS08195, MetaCyc_GC7X_504_MONOMER, MetaCyc_GC7X_1654_MONOMER, glnA, glmS, cobB, MetaCyc_GC7X_802_MONOMER, MetaCyc_GC7X_1943_MONOMER, MetaCyc_GC7X_59_MONOMER, MetaCyc_GC7X_1433_MONOMER, arcC, MetaCyc_GC7X_248_MONOMER, MetaCyc_GC7X_974_MONOMER, MetaCyc_GC7X_455_MONOMER